AGORA2 Staphylococcus aureus B147830: Drug metabolism
Organism: Staphylococcus aureus B147830
7 reactions and 5 genes.

1. 5-aminosalicylic acid acetylation (AC5ASAe)
   5-Aminosalicylic Acid (Mesalamine) [extracellular space] + Acetyl-CoA [cytosol] => N-Acetyl-5-Aminosalicylic Acid [extracellular space] + CoA [cytosol]
   Genes: 1157039.3.2647_49.peg

2. Glycerone Phosphate Phosphohydrolase (Fostamatinib) (ALKP_R788e)
   O2 [extracellular space] + R788 (Fostamatinib) [extracellular space] => CO2 [extracellular space] + H+ [cytosol] + phosphate [cytosol] + R406 [extracellular space]
   Genes: 1157039.3.2577.peg

3. Chloramphenicol Microbiota nitroreduction (CAP_NR)
   Chloramphenicol + H+ + NADPH <=> H2O + NADP+ + Nitrosochloramphenicol  (cytosol)
   Genes: 1157039.3.2471.peg or 1157039.3.2472.peg

4. Clonazepam Microbiota nitroreduction (CZP_NR)
   Clonazepam + 3 H+ + 3 NADPH <=> 7-Aminoclonazepam + 2 H2O + 3 NADP+  (cytosol)
   Genes: 1157039.3.2471.peg or 1157039.3.2472.peg

5. Cytidine Deaminase (Gemcitabine) (DFDCYTDD)
   Gemcitabine + H2O + H+ => 2,2-Difluorodeoxyuridine + Ammonium  (cytosol)
   Genes: 1157039.3.1489.peg

6. 5-aminosalicylic acid acetylation (ISNZDAe)
   Acetyl-CoA [cytosol] + Isoniazid [extracellular space] <=> N-Acetylisoniazid [extracellular space] + CoA [cytosol]
   Genes: 1157039.3.2647_49.peg

7. Nitrazepam Microbiota nitroreduction (NZP_NR)
   3 H+ + 3 NADPH + Nitrazepam, Benzalin, Neozepam <=> 7-Amino Nitrozepam + 2 H2O + 3 NADP+  (cytosol)
   Genes: 1157039.3.2471.peg or 1157039.3.2472.peg

Genes: 1157039.3.2647_49.peg, 1157039.3.2577.peg, 1157039.3.2471.peg, 1157039.3.2472.peg, 1157039.3.1489.peg